# Cardiolipin Biosynthesis CL(18:1(9Z)/18:4(6Z,9Z,12Z,15Z)/20:3(11Z,14Z,17Z)/18:0) (PW298126)

Organism: Mus musculus
Category: Metabolic
Propagated by homology from PW216753

## Summary
Cardiolipin (CL) is an important component of the inner mitochondrial membrane where it constitutes about 20% of the total lipid composition. It is essential for the optimal function of numerous enzymes that are involved in mitochondrial energy metabolism (Wikipedia). Cardiolipin biosynthesis occurs mainly in the mitochondria, but there also exists an alternative synthesis route for CDP-diacylglycerol that takes place in the endoplasmic reticulum. This second route may supplement this pathway. All membrane-localized enzymes are coloured dark green in the image. First, dihydroxyacetone phosphate (or glycerone phosphate) from glycolysis is used by the cytosolic enzyme glycerol-3-phosphate dehydrogenase [NAD(+)] to synthesize sn-glycerol 3-phosphate. Second, the mitochondrial outer membrane enzyme glycerol-3-phosphate acyltransferase esterifies an acyl-group to the sn-1 position of sn-glycerol 3-phosphate to form 1-acyl-sn-glycerol 3-phosphate (lysophosphatidic acid or LPA). Third, the enzyme 1-acyl-sn-glycerol-3-phosphate acyltransferase converts LPA into phosphatidic acid (PA or 1,2-diacyl-sn-glycerol 3-phosphate) by esterifying an acyl-group to the sn-2 position of the glycerol backbone. PA is then transferred to the inner mitochondrial membrane to continue cardiolipin synthesis. Fourth, magnesium-dependent phosphatidate cytidylyltransferase catalyzes the conversion of PA into CDP-diacylglycerol. Fifth, CDP-diacylglycerol--glycerol-3-phosphate 3-phosphatidyltransferase synthesizes phosphatidylglycerophosphate (PGP). Sixth, phosphatidylglycerophosphatase and protein-tyrosine phosphatase dephosphorylates PGP to form phosphatidylglycerol (PG). Last, cardiolipin synthase catalyzes the synthesis of cardiolipin by transferring a phosphatidyl group from a second CDP-diacylglycerol to PG. It requires a divalent metal cation cofactor.

## Reactions among these elements
1. Dihydroxyacetone phosphate + NADH => Glycerol 3-phosphate + NAD; catalyst: Glycerol-3-phosphate dehydrogenase [NAD(+)], cytoplasmic (Gpd1)
2. Oleoyl-CoA + Glycerol 3-phosphate => Coenzyme A + LysoPA(18:1(9Z)/0:0); catalyst: Glycerol-3-phosphate acyltransferase (Gpam), glycerol-3-phosphate acyltransferase
3. LysoPA(18:1(9Z)/0:0) + Stearidonoyl-CoA => Coenzyme A + PA(18:1(9Z)/18:4(6Z,9Z,12Z,15Z)); catalyst: 1-Acyl-sn-glycerol-3-phosphate acyltransferase epsilon

## Proteins
Glycerol-3-phosphate dehydrogenase [NAD(+)], cytoplasmic (Gpd1, P13707); Glycerol-3-phosphate dehydrogenase [NAD(+)], cytoplasmic (Gpd1, Q5DTS5); 1-Acyl-sn-glycerol-3-phosphate acyltransferase epsilon (Agpat5, Q9D1E8); 1-acyl-sn-glycerol-3-phosphate acyltransferase epsilon (Agpat5, Q8CGN6); Phosphatidate cytidylyltransferase 2 (Cds2, Q99L43); Phosphatidate cytidylyltransferase 2 (Cds2, Q6NSU1); CDP-diacylglycerol--glycerol-3-phosphate 3-phosphatidyltransferase, mitochondrial (Pgs1, Q8BHF7); CDP-diacylglycerol--glycerol-3-phosphate 3-phosphatidyltransferase, mitochondrial (Pgs1, Q8R4R7); Phosphatidylglycerophosphatase and protein-tyrosine phosphatase 1 (Ptpmt1, Q66GT5); Phosphatidylglycerophosphatase and protein-tyrosine phosphatase 1 (Ptpmt1, Q9D622); Glycerol-3-phosphate acyltransferase; Cardiolipin synthase

## Genes in the diagram
Gpam, Crls1

## Metabolites
Coenzyme A; Cytidine monophosphate; Cytidine triphosphate; Dihydroxyacetone phosphate; Glycerol 3-phosphate; Hydrogen Ion; LysoPA(18:1(9Z)/0:0); NAD; NADH; Oleoyl-CoA; PA(18:1(9Z)/18:4(6Z,9Z,12Z,15Z)); PG(16:0/16:0); Phosphate; Pyrophosphate; Stearidonoyl-CoA; Water